KBase model GCF_000981525.1: Propanoate metabolism
Organism: Pseudolactococcus piscium MKFS47
3 reactions and 3 genes.
The model file names no subsystems; reactions are grouped by the subsystem or pathway that their identifiers have in BiGG, VMH, KEGG or MetaCyc, so a group may be only a fragment of its pathway.

- CoA + 2-Oxobutyrate ⇌ Formate + Propionyl-CoA in the cytosol. propanoyl-CoA:formate C-propanoyltransferase (EC 2.3.1.-, 2.3.1.54), encoded by LACPI_RS08840.
- Phosphate + Propionyl-CoA ⇌ CoA + Propionyl phosphate in the cytosol. propanoyl-CoA:phosphate propanoyltransferase (EC 2.3.1.-, 2.3.1.222, 2.3.1.8), encoded by LACPI_RS05005.
- ATP + Propionate ⇌ ADP + Propionyl phosphate in the cytosol. ATP:propanoate phosphotransferase (EC 2.7.2.1, 2.7.2.15), encoded by LACPI_RS09370.